# Fatty acid metabolism - Cronobacter sakazakii ATCC 29544
KEGG pathway csj01212
Organism: Cronobacter sakazakii ATCC 29544 (Prokaryotes > Bacteria > Enterobacteria > Cronobacter)
Derived from the reference map by orthology, which does not show that the pathway is active here.
Class: Pathway map

Fatty acid biosynthesis, elongation (module M00083, complete in this genome)
1. Acetyl-[acyl-carrier protein] + Malonyl-[acyl-carrier protein] => Acetoacetyl-[acp]. Acetyl-[acyl-carrier protein] + Malonyl-[acyl-carrier protein] <=> Acetoacetyl-[acp] + CO2 + Acyl-carrier protein (R04355, EC 2.3.1.179, 2.3.1.41). Catalysed by 3-oxoacyl-[acyl-carrier-protein] synthase I: CSK29544_02201; 3-oxoacyl-[acyl-carrier-protein] synthase II: CSK29544_03598.
2. Acetoacetyl-[acp] => (3R)-3-Hydroxybutanoyl-[acyl-carrier protein]. (3R)-3-Hydroxybutanoyl-[acyl-carrier protein] + NADP+ <=> Acetoacetyl-[acp] + NADPH + H+ (R04533, EC 1.1.1.100). Catalysed by 3-oxoacyl-[acyl-carrier protein] reductase: CSK29544_03600.
3. (3R)-3-Hydroxybutanoyl-[acyl-carrier protein] => But-2-enoyl-[acyl-carrier protein]. (3R)-3-Hydroxybutanoyl-[acyl-carrier protein] <=> But-2-enoyl-[acyl-carrier protein] + H2O (R04428, EC 4.2.1.59). Catalysed by 3-hydroxyacyl-[acyl-carrier protein] dehydratase / trans-2-decenoyl-[acyl-carrier protein] isomerase: CSK29544_03702; 3-hydroxyacyl-[acyl-carrier-protein] dehydratase: CSK29544_00088.
4. But-2-enoyl-[acyl-carrier protein] => Butyryl-[acp]. Butyryl-[acp] + NAD+ <=> But-2-enoyl-[acyl-carrier protein] + NADH + H+ (R04429, EC 1.3.1.9). Catalysed by enoyl-[acyl-carrier protein] reductase I: CSK29544_02890. Alternatively: Butyryl-[acp] + NADP+ <=> But-2-enoyl-[acyl-carrier protein] + NADPH + H+ (R04430, EC 1.3.1.10). Catalysed by enoyl-[acyl-carrier protein] reductase I: CSK29544_02890.
5. Butyryl-[acp] + Malonyl-[acyl-carrier protein] => 3-Oxohexanoyl-[acp]. Butyryl-[acp] + Malonyl-[acyl-carrier protein] <=> 3-Oxohexanoyl-[acp] + CO2 + Acyl-carrier protein (R04952, EC 2.3.1.179, 2.3.1.41). Catalysed by 3-oxoacyl-[acyl-carrier-protein] synthase I: CSK29544_02201; 3-oxoacyl-[acyl-carrier-protein] synthase II: CSK29544_03598.
6. 3-Oxohexanoyl-[acp] => (3R)-3-Hydroxyhexanoyl-[acyl-carrier protein]. (3R)-3-Hydroxyhexanoyl-[acyl-carrier protein] + NADP+ <=> 3-Oxohexanoyl-[acp] + NADPH + H+ (R04953, EC 1.1.1.100). Catalysed by 3-oxoacyl-[acyl-carrier protein] reductase: CSK29544_03600.
7. (3R)-3-Hydroxyhexanoyl-[acyl-carrier protein] => trans-Hex-2-enoyl-[acp]. (3R)-3-Hydroxyhexanoyl-[acyl-carrier protein] <=> trans-Hex-2-enoyl-[acp] + H2O (R04954, EC 4.2.1.59). Catalysed by 3-hydroxyacyl-[acyl-carrier protein] dehydratase / trans-2-decenoyl-[acyl-carrier protein] isomerase: CSK29544_03702; 3-hydroxyacyl-[acyl-carrier-protein] dehydratase: CSK29544_00088.
8. trans-Hex-2-enoyl-[acp] => Hexanoyl-[acp]. Hexanoyl-[acp] + NAD+ <=> trans-Hex-2-enoyl-[acp] + NADH + H+ (R04955, EC 1.3.1.9). Catalysed by enoyl-[acyl-carrier protein] reductase I: CSK29544_02890. Alternatively: Hexanoyl-[acp] + NADP+ <=> trans-Hex-2-enoyl-[acp] + NADPH + H+ (R04956, EC 1.3.1.10). Catalysed by enoyl-[acyl-carrier protein] reductase I: CSK29544_02890.
9. Hexanoyl-[acp] + Malonyl-[acyl-carrier protein] => 3-Oxooctanoyl-[acp]. Hexanoyl-[acp] + Malonyl-[acyl-carrier protein] <=> 3-Oxooctanoyl-[acp] + CO2 + Acyl-carrier protein (R04957, EC 2.3.1.179, 2.3.1.41). Catalysed by 3-oxoacyl-[acyl-carrier-protein] synthase I: CSK29544_02201; 3-oxoacyl-[acyl-carrier-protein] synthase II: CSK29544_03598.
10. 3-Oxooctanoyl-[acp] => (3R)-3-Hydroxyoctanoyl-[acyl-carrier protein]. (3R)-3-Hydroxyoctanoyl-[acyl-carrier protein] + NADP+ <=> 3-Oxooctanoyl-[acp] + NADPH + H+ (R04536, EC 1.1.1.100). Catalysed by 3-oxoacyl-[acyl-carrier protein] reductase: CSK29544_03600.
11. (3R)-3-Hydroxyoctanoyl-[acyl-carrier protein] => trans-Oct-2-enoyl-[acp]. (3R)-3-Hydroxyoctanoyl-[acyl-carrier protein] <=> trans-Oct-2-enoyl-[acp] + H2O (R04537, EC 4.2.1.59). Catalysed by 3-hydroxyacyl-[acyl-carrier protein] dehydratase / trans-2-decenoyl-[acyl-carrier protein] isomerase: CSK29544_03702; 3-hydroxyacyl-[acyl-carrier-protein] dehydratase: CSK29544_00088.
12. trans-Oct-2-enoyl-[acp] => Octanoyl-[acp]. Octanoyl-[acp] + NAD+ <=> trans-Oct-2-enoyl-[acp] + NADH + H+ (R04958, EC 1.3.1.9). Catalysed by enoyl-[acyl-carrier protein] reductase I: CSK29544_02890. Alternatively: Octanoyl-[acp] + NADP+ <=> trans-Oct-2-enoyl-[acp] + NADPH + H+ (R04959, EC 1.3.1.10). Catalysed by enoyl-[acyl-carrier protein] reductase I: CSK29544_02890.
13. Octanoyl-[acp] + Malonyl-[acyl-carrier protein] => 3-Oxodecanoyl-[acp]. Octanoyl-[acp] + Malonyl-[acyl-carrier protein] <=> 3-Oxodecanoyl-[acp] + CO2 + Acyl-carrier protein (R04960, EC 2.3.1.179, 2.3.1.41). Catalysed by 3-oxoacyl-[acyl-carrier-protein] synthase I: CSK29544_02201; 3-oxoacyl-[acyl-carrier-protein] synthase II: CSK29544_03598.
14. 3-Oxodecanoyl-[acp] => (3R)-3-Hydroxydecanoyl-[acyl-carrier protein]. (3R)-3-Hydroxydecanoyl-[acyl-carrier protein] + NADP+ <=> 3-Oxodecanoyl-[acp] + NADPH (R04534, EC 1.1.1.100). Catalysed by 3-oxoacyl-[acyl-carrier protein] reductase: CSK29544_03600.
15. (3R)-3-Hydroxydecanoyl-[acyl-carrier protein] => trans-Dec-2-enoyl-[acp]. (3R)-3-Hydroxydecanoyl-[acyl-carrier protein] <=> trans-Dec-2-enoyl-[acp] + H2O (R04535, EC 4.2.1.59). Catalysed by 3-hydroxyacyl-[acyl-carrier protein] dehydratase / trans-2-decenoyl-[acyl-carrier protein] isomerase: CSK29544_03702; 3-hydroxyacyl-[acyl-carrier-protein] dehydratase: CSK29544_00088.
16. trans-Dec-2-enoyl-[acp] => Decanoyl-[acp]. Decanoyl-[acp] + NAD+ <=> trans-Dec-2-enoyl-[acp] + NADH + H+ (R04961, EC 1.3.1.9). Catalysed by enoyl-[acyl-carrier protein] reductase I: CSK29544_02890. Alternatively: Decanoyl-[acp] + NADP+ <=> trans-Dec-2-enoyl-[acp] + NADPH + H+ (R04962, EC 1.3.1.10). Catalysed by enoyl-[acyl-carrier protein] reductase I: CSK29544_02890.
17. Decanoyl-[acp] + Malonyl-[acyl-carrier protein] => 3-Oxododecanoyl-[acp]. Decanoyl-[acp] + Malonyl-[acyl-carrier protein] <=> 3-Oxododecanoyl-[acp] + CO2 + Acyl-carrier protein (R04963, EC 2.3.1.179, 2.3.1.41). Catalysed by 3-oxoacyl-[acyl-carrier-protein] synthase I: CSK29544_02201; 3-oxoacyl-[acyl-carrier-protein] synthase II: CSK29544_03598.
18. 3-Oxododecanoyl-[acp] => (3R)-3-Hydroxydodecanoyl-[acyl-carrier protein]. (3R)-3-Hydroxydodecanoyl-[acyl-carrier protein] + NADP+ <=> 3-Oxododecanoyl-[acp] + NADPH + H+ (R04964, EC 1.1.1.100). Catalysed by 3-oxoacyl-[acyl-carrier protein] reductase: CSK29544_03600.
19. (3R)-3-Hydroxydodecanoyl-[acyl-carrier protein] => trans-Dodec-2-enoyl-[acp]. (3R)-3-Hydroxydodecanoyl-[acyl-carrier protein] <=> trans-Dodec-2-enoyl-[acp] + H2O (R04965, EC 4.2.1.59). Catalysed by 3-hydroxyacyl-[acyl-carrier protein] dehydratase / trans-2-decenoyl-[acyl-carrier protein] isomerase: CSK29544_03702; 3-hydroxyacyl-[acyl-carrier-protein] dehydratase: CSK29544_00088.
20. trans-Dodec-2-enoyl-[acp] => Dodecanoyl-[acyl-carrier protein]. Dodecanoyl-[acyl-carrier protein] + NAD+ <=> trans-Dodec-2-enoyl-[acp] + NADH + H+ (R04724, EC 1.3.1.9). Catalysed by enoyl-[acyl-carrier protein] reductase I: CSK29544_02890. Alternatively: Dodecanoyl-[acyl-carrier protein] + NADP+ <=> trans-Dodec-2-enoyl-[acp] + NADPH + H+ (R04725, EC 1.3.1.10). Catalysed by enoyl-[acyl-carrier protein] reductase I: CSK29544_02890.
21. Dodecanoyl-[acyl-carrier protein] + Malonyl-[acyl-carrier protein] => 3-Oxotetradecanoyl-[acp]. Dodecanoyl-[acyl-carrier protein] + Malonyl-[acyl-carrier protein] <=> 3-Oxotetradecanoyl-[acp] + CO2 + Acyl-carrier protein (R04726, EC 2.3.1.179, 2.3.1.41). Catalysed by 3-oxoacyl-[acyl-carrier-protein] synthase I: CSK29544_02201; 3-oxoacyl-[acyl-carrier-protein] synthase II: CSK29544_03598.
22. 3-Oxotetradecanoyl-[acp] => (3R)-3-Hydroxytetradecanoyl-[acyl-carrier protein]. (3R)-3-Hydroxytetradecanoyl-[acyl-carrier protein] + NADP+ <=> 3-Oxotetradecanoyl-[acp] + NADPH + H+ (R04566, EC 1.1.1.100). Catalysed by 3-oxoacyl-[acyl-carrier protein] reductase: CSK29544_03600.
23. (3R)-3-Hydroxytetradecanoyl-[acyl-carrier protein] => trans-Tetradec-2-enoyl-[acp]. (3R)-3-Hydroxytetradecanoyl-[acyl-carrier protein] <=> trans-Tetradec-2-enoyl-[acp] + H2O (R04568, EC 4.2.1.59). Catalysed by 3-hydroxyacyl-[acyl-carrier protein] dehydratase / trans-2-decenoyl-[acyl-carrier protein] isomerase: CSK29544_03702; 3-hydroxyacyl-[acyl-carrier-protein] dehydratase: CSK29544_00088.
24. trans-Tetradec-2-enoyl-[acp] => Tetradecanoyl-[acp]. Tetradecanoyl-[acp] + NAD+ <=> trans-Tetradec-2-enoyl-[acp] + NADH + H+ (R04966, EC 1.3.1.9). Catalysed by enoyl-[acyl-carrier protein] reductase I: CSK29544_02890. Alternatively: Tetradecanoyl-[acp] + NADP+ <=> trans-Tetradec-2-enoyl-[acp] + NADPH + H+ (R04967, EC 1.3.1.10). Catalysed by enoyl-[acyl-carrier protein] reductase I: CSK29544_02890.
25. Tetradecanoyl-[acp] + Malonyl-[acyl-carrier protein] => 3-Oxohexadecanoyl-[acp]. Tetradecanoyl-[acp] + Malonyl-[acyl-carrier protein] <=> 3-Oxohexadecanoyl-[acp] + CO2 + Acyl-carrier protein (R04968, EC 2.3.1.179, 2.3.1.41). Catalysed by 3-oxoacyl-[acyl-carrier-protein] synthase I: CSK29544_02201; 3-oxoacyl-[acyl-carrier-protein] synthase II: CSK29544_03598.
26. 3-Oxohexadecanoyl-[acp] => (3R)-3-Hydroxypalmitoyl-[acyl-carrier protein]. (3R)-3-Hydroxypalmitoyl-[acyl-carrier protein] + NADP+ <=> 3-Oxohexadecanoyl-[acp] + NADPH + H+ (R04543, EC 1.1.1.100). Catalysed by 3-oxoacyl-[acyl-carrier protein] reductase: CSK29544_03600.
27. (3R)-3-Hydroxypalmitoyl-[acyl-carrier protein] => trans-Hexadec-2-enoyl-[acp]. (3R)-3-Hydroxypalmitoyl-[acyl-carrier protein] <=> trans-Hexadec-2-enoyl-[acp] + H2O (R04544, EC 4.2.1.59). Catalysed by 3-hydroxyacyl-[acyl-carrier protein] dehydratase / trans-2-decenoyl-[acyl-carrier protein] isomerase: CSK29544_03702; 3-hydroxyacyl-[acyl-carrier-protein] dehydratase: CSK29544_00088.
28. trans-Hexadec-2-enoyl-[acp] => Hexadecanoyl-[acp]. Hexadecanoyl-[acp] + NAD+ <=> trans-Hexadec-2-enoyl-[acp] + NADH + H+ (R04969, EC 1.3.1.9). Catalysed by enoyl-[acyl-carrier protein] reductase I: CSK29544_02890. Alternatively: Hexadecanoyl-[acp] + NADP+ <=> trans-Hexadec-2-enoyl-[acp] + NADPH + H+ (R04970, EC 1.3.1.10). Catalysed by enoyl-[acyl-carrier protein] reductase I: CSK29544_02890.

beta-Oxidation (module M00087, complete in this genome)
1. Palmitoyl-CoA => trans-Hexadec-2-enoyl-CoA. Palmitoyl-CoA + FAD <=> trans-Hexadec-2-enoyl-CoA + FADH2 (R01279, EC 1.3.99.-). Catalysed by acyl-CoA dehydrogenase: CSK29544_00054.
2. trans-Hexadec-2-enoyl-CoA <=> (S)-3-Hydroxyhexadecanoyl-CoA. (S)-3-Hydroxyhexadecanoyl-CoA <=> trans-Hexadec-2-enoyl-CoA + H2O (R04738, EC 4.2.1.17). Catalysed by 3-hydroxyacyl-CoA dehydrogenase / enoyl-CoA hydratase / 3-hydroxybutyryl-CoA epimerase: CSK29544_02191; 3-hydroxyacyl-CoA dehydrogenase / enoyl-CoA hydratase / 3-hydroxybutyryl-CoA epimerase / enoyl-CoA isomerase: CSK29544_00675.
3. (S)-3-Hydroxyhexadecanoyl-CoA <=> 3-Oxopalmitoyl-CoA. (S)-3-Hydroxyhexadecanoyl-CoA + NAD+ <=> 3-Oxopalmitoyl-CoA + NADH + H+ (R04737, EC 1.1.1.35). Catalysed by 3-hydroxyacyl-CoA dehydrogenase / enoyl-CoA hydratase / 3-hydroxybutyryl-CoA epimerase: CSK29544_02191; 3-hydroxyacyl-CoA dehydrogenase / enoyl-CoA hydratase / 3-hydroxybutyryl-CoA epimerase / enoyl-CoA isomerase: CSK29544_00675.
4. 3-Oxopalmitoyl-CoA <=> Tetradecanoyl-CoA + Acetyl-CoA. Tetradecanoyl-CoA + Acetyl-CoA <=> CoA + 3-Oxopalmitoyl-CoA (R03991, EC 2.3.1.16). Catalysed by acetyl-CoA acyltransferase: CSK29544_00676, CSK29544_02190.
5. Tetradecanoyl-CoA => trans-Tetradec-2-enoyl-CoA. Tetradecanoyl-CoA + FAD <=> trans-Tetradec-2-enoyl-CoA + FADH2 (R03990, EC 1.3.99.-). Catalysed by acyl-CoA dehydrogenase: CSK29544_00054.
6. trans-Tetradec-2-enoyl-CoA <=> (S)-3-Hydroxytetradecanoyl-CoA. (S)-3-Hydroxytetradecanoyl-CoA <=> trans-Tetradec-2-enoyl-CoA + H2O (R04740, EC 4.2.1.17). Catalysed by 3-hydroxyacyl-CoA dehydrogenase / enoyl-CoA hydratase / 3-hydroxybutyryl-CoA epimerase: CSK29544_02191; 3-hydroxyacyl-CoA dehydrogenase / enoyl-CoA hydratase / 3-hydroxybutyryl-CoA epimerase / enoyl-CoA isomerase: CSK29544_00675.
7. (S)-3-Hydroxytetradecanoyl-CoA <=> 3-Oxotetradecanoyl-CoA. (S)-3-Hydroxytetradecanoyl-CoA + NAD+ <=> 3-Oxotetradecanoyl-CoA + NADH (R04739, EC 1.1.1.35). Catalysed by 3-hydroxyacyl-CoA dehydrogenase / enoyl-CoA hydratase / 3-hydroxybutyryl-CoA epimerase: CSK29544_02191; 3-hydroxyacyl-CoA dehydrogenase / enoyl-CoA hydratase / 3-hydroxybutyryl-CoA epimerase / enoyl-CoA isomerase: CSK29544_00675.
8. 3-Oxotetradecanoyl-CoA <=> Lauroyl-CoA + Acetyl-CoA. Lauroyl-CoA + Acetyl-CoA <=> CoA + 3-Oxotetradecanoyl-CoA (R03858, EC 2.3.1.16). Catalysed by acetyl-CoA acyltransferase: CSK29544_00676, CSK29544_02190.
9. Lauroyl-CoA => 2-trans-Dodecenoyl-CoA. Lauroyl-CoA + FAD <=> 2-trans-Dodecenoyl-CoA + FADH2 (R03857, EC 1.3.99.-). Catalysed by acyl-CoA dehydrogenase: CSK29544_00054.
10. 2-trans-Dodecenoyl-CoA <=> (S)-3-Hydroxydodecanoyl-CoA. (S)-3-Hydroxydodecanoyl-CoA <=> 2-trans-Dodecenoyl-CoA + H2O (R04170, EC 4.2.1.17). Catalysed by 3-hydroxyacyl-CoA dehydrogenase / enoyl-CoA hydratase / 3-hydroxybutyryl-CoA epimerase: CSK29544_02191; 3-hydroxyacyl-CoA dehydrogenase / enoyl-CoA hydratase / 3-hydroxybutyryl-CoA epimerase / enoyl-CoA isomerase: CSK29544_00675.
11. (S)-3-Hydroxydodecanoyl-CoA <=> 3-Oxododecanoyl-CoA. (S)-3-Hydroxydodecanoyl-CoA + NAD+ <=> 3-Oxododecanoyl-CoA + NADH + H+ (R04741, EC 1.1.1.35). Catalysed by 3-hydroxyacyl-CoA dehydrogenase / enoyl-CoA hydratase / 3-hydroxybutyryl-CoA epimerase: CSK29544_02191; 3-hydroxyacyl-CoA dehydrogenase / enoyl-CoA hydratase / 3-hydroxybutyryl-CoA epimerase / enoyl-CoA isomerase: CSK29544_00675.
12. 3-Oxododecanoyl-CoA <=> Decanoyl-CoA + Acetyl-CoA. Decanoyl-CoA + Acetyl-CoA <=> CoA + 3-Oxododecanoyl-CoA (R04742, EC 2.3.1.16). Catalysed by acetyl-CoA acyltransferase: CSK29544_00676, CSK29544_02190.
13. Decanoyl-CoA => trans-Dec-2-enoyl-CoA. Decanoyl-CoA + FAD <=> trans-Dec-2-enoyl-CoA + FADH2 (R04754, EC 1.3.99.-). Catalysed by acyl-CoA dehydrogenase: CSK29544_00054.
14. trans-Dec-2-enoyl-CoA <=> (S)-Hydroxydecanoyl-CoA. (S)-Hydroxydecanoyl-CoA <=> trans-Dec-2-enoyl-CoA + H2O (R04744, EC 4.2.1.17). Catalysed by 3-hydroxyacyl-CoA dehydrogenase / enoyl-CoA hydratase / 3-hydroxybutyryl-CoA epimerase: CSK29544_02191; 3-hydroxyacyl-CoA dehydrogenase / enoyl-CoA hydratase / 3-hydroxybutyryl-CoA epimerase / enoyl-CoA isomerase: CSK29544_00675.
15. (S)-Hydroxydecanoyl-CoA <=> 3-Oxodecanoyl-CoA. Reaction R04743. No gene is listed for this step.
16. 3-Oxodecanoyl-CoA <=> Octanoyl-CoA + Acetyl-CoA. Octanoyl-CoA + Acetyl-CoA <=> CoA + 3-Oxodecanoyl-CoA (R03778, EC 2.3.1.16). Catalysed by acetyl-CoA acyltransferase: CSK29544_00676, CSK29544_02190.
17. Octanoyl-CoA => trans-Oct-2-enoyl-CoA. Octanoyl-CoA + FAD <=> trans-Oct-2-enoyl-CoA + FADH2 (R03777, EC 1.3.99.-). Catalysed by acyl-CoA dehydrogenase: CSK29544_00054.
18. trans-Oct-2-enoyl-CoA <=> (S)-3-Hydroxyoctanoyl-CoA. (S)-3-Hydroxyoctanoyl-CoA <=> trans-Oct-2-enoyl-CoA + H2O (R04746, EC 4.2.1.17). Catalysed by 3-hydroxyacyl-CoA dehydrogenase / enoyl-CoA hydratase / 3-hydroxybutyryl-CoA epimerase: CSK29544_02191; 3-hydroxyacyl-CoA dehydrogenase / enoyl-CoA hydratase / 3-hydroxybutyryl-CoA epimerase / enoyl-CoA isomerase: CSK29544_00675.
19. (S)-3-Hydroxyoctanoyl-CoA <=> 3-Oxooctanoyl-CoA. (S)-3-Hydroxyoctanoyl-CoA + NAD+ <=> 3-Oxooctanoyl-CoA + NADH + H+ (R04745, EC 1.1.1.35). Catalysed by 3-hydroxyacyl-CoA dehydrogenase / enoyl-CoA hydratase / 3-hydroxybutyryl-CoA epimerase: CSK29544_02191; 3-hydroxyacyl-CoA dehydrogenase / enoyl-CoA hydratase / 3-hydroxybutyryl-CoA epimerase / enoyl-CoA isomerase: CSK29544_00675.
20. 3-Oxooctanoyl-CoA <=> Hexanoyl-CoA + Acetyl-CoA. Hexanoyl-CoA + Acetyl-CoA <=> CoA + 3-Oxooctanoyl-CoA (R04747, EC 2.3.1.16). Catalysed by acetyl-CoA acyltransferase: CSK29544_00676, CSK29544_02190.
21. Hexanoyl-CoA => trans-Hex-2-enoyl-CoA. Hexanoyl-CoA + FAD <=> trans-Hex-2-enoyl-CoA + FADH2 (R04751, EC 1.3.99.-). Catalysed by acyl-CoA dehydrogenase: CSK29544_00054.
22. trans-Hex-2-enoyl-CoA <=> (S)-Hydroxyhexanoyl-CoA. (S)-Hydroxyhexanoyl-CoA <=> trans-Hex-2-enoyl-CoA + H2O (R04749, EC 4.2.1.17). Catalysed by 3-hydroxyacyl-CoA dehydrogenase / enoyl-CoA hydratase / 3-hydroxybutyryl-CoA epimerase: CSK29544_02191; 3-hydroxyacyl-CoA dehydrogenase / enoyl-CoA hydratase / 3-hydroxybutyryl-CoA epimerase / enoyl-CoA isomerase: CSK29544_00675.
23. (S)-Hydroxyhexanoyl-CoA <=> 3-Oxohexanoyl-CoA. (S)-Hydroxyhexanoyl-CoA + NAD+ <=> 3-Oxohexanoyl-CoA + NADH + H+ (R04748, EC 1.1.1.35). Catalysed by 3-hydroxyacyl-CoA dehydrogenase / enoyl-CoA hydratase / 3-hydroxybutyryl-CoA epimerase: CSK29544_02191; 3-hydroxyacyl-CoA dehydrogenase / enoyl-CoA hydratase / 3-hydroxybutyryl-CoA epimerase / enoyl-CoA isomerase: CSK29544_00675.
24. 3-Oxohexanoyl-CoA <=> Butanoyl-CoA + Acetyl-CoA. Acetyl-CoA + Butanoyl-CoA <=> CoA + 3-Oxohexanoyl-CoA (R01177, EC 2.3.1.16, 2.3.1.9). Catalysed by acetyl-CoA C-acetyltransferase: CSK29544_01707; acetyl-CoA acyltransferase: CSK29544_00676, CSK29544_02190.
25. Butanoyl-CoA <=> Crotonoyl-CoA. Butanoyl-CoA + FAD <=> FADH2 + Crotonoyl-CoA (R01175, EC 1.3.99.-). Catalysed by acyl-CoA dehydrogenase: CSK29544_00054.
26. Crotonoyl-CoA <=> (S)-3-Hydroxybutanoyl-CoA. (S)-3-Hydroxybutanoyl-CoA <=> Crotonoyl-CoA + H2O (R03026, EC 4.2.1.17). Catalysed by 3-hydroxyacyl-CoA dehydrogenase / enoyl-CoA hydratase / 3-hydroxybutyryl-CoA epimerase: CSK29544_02191; 3-hydroxyacyl-CoA dehydrogenase / enoyl-CoA hydratase / 3-hydroxybutyryl-CoA epimerase / enoyl-CoA isomerase: CSK29544_00675.
27. (S)-3-Hydroxybutanoyl-CoA <=> Acetoacetyl-CoA. (S)-3-Hydroxybutanoyl-CoA + NAD+ <=> Acetoacetyl-CoA + NADH + H+ (R01975, EC 1.1.1.35). Catalysed by 3-hydroxyacyl-CoA dehydrogenase / enoyl-CoA hydratase / 3-hydroxybutyryl-CoA epimerase: CSK29544_02191; 3-hydroxyacyl-CoA dehydrogenase / enoyl-CoA hydratase / 3-hydroxybutyryl-CoA epimerase / enoyl-CoA isomerase: CSK29544_00675.
28. Acetoacetyl-CoA <=> Acetyl-CoA. 2 Acetyl-CoA <=> CoA + Acetoacetyl-CoA (R00238, EC 2.3.1.16, 2.3.1.9). Catalysed by acetyl-CoA C-acetyltransferase: CSK29544_01707; acetyl-CoA acyltransferase: CSK29544_00676, CSK29544_02190.

Fatty acid biosynthesis, initiation (module M00082, complete in this genome)
1. Acetyl-CoA => Malonyl-CoA. ATP + Acetyl-CoA + HCO3- <=> ADP + Orthophosphate + Malonyl-CoA (R00742, EC 6.4.1.2). Catalysed by acetyl-CoA carboxylase, biotin carboxylase subunit: CSK29544_00622; acetyl-CoA carboxylase carboxyl transferase subunit alpha: CSK29544_00083; acetyl-CoA carboxylase carboxyl transferase subunit beta: CSK29544_02209; acetyl-CoA carboxylase biotin carboxyl carrier protein: CSK29544_00621.
2. Malonyl-CoA => Malonyl-[acyl-carrier protein]. Malonyl-CoA + Acyl-carrier protein <=> CoA + Malonyl-[acyl-carrier protein] (R01626, EC 2.3.1.39). Catalysed by [acyl-carrier-protein] S-malonyltransferase: CSK29544_03601.
3. From the substrate of step 1: Acetyl-CoA => Acetyl-[acyl-carrier protein]. Reaction R01624. No gene is listed for this step.
4. Acetyl-[acyl-carrier protein] + Malonyl-[acyl-carrier protein] => Acetoacetyl-[acp]. Reaction R04355 (CSK29544_02201, CSK29544_03598), as in step 1 of module M00083.
Alternative to steps 3-4: Acetyl-CoA + Malonyl-[acyl-carrier protein] => Acetoacetyl-[acp]. Acetyl-CoA + Malonyl-[acyl-carrier protein] <=> Acetoacetyl-[acp] + CoA + CO2 (R10707, EC 2.3.1.180). Catalysed by 3-oxoacyl-[acyl-carrier-protein] synthase III: CSK29544_02746, CSK29544_03602.

Further reactions
Hexadecanoic acid => Palmitoyl-CoA. ATP + Hexadecanoic acid + CoA <=> AMP + Palmitoyl-CoA + Diphosphate (R01280, EC 6.2.1.3). Catalysed by long-chain-fatty-acid---CoA ligase: CSK29544_02758.
Hexadecanoyl-[acp] => 3-Oxostearoyl-[acp]. Hexadecanoyl-[acp] + Malonyl-[acyl-carrier protein] <=> 3-Oxostearoyl-[acp] + Acyl-carrier protein + CO2 (R07762, EC 2.3.1.179, 2.3.1.41). Catalysed by 3-oxoacyl-[acyl-carrier-protein] synthase I: CSK29544_02201; 3-oxoacyl-[acyl-carrier-protein] synthase II: CSK29544_03598.
3-Oxostearoyl-[acp] => (3R)-3-Hydroxyoctadecanoyl-[acyl-carrier protein]. 3-Oxostearoyl-[acp] + NADPH + H+ <=> (3R)-3-Hydroxyoctadecanoyl-[acyl-carrier protein] + NADP+ (R07763, EC 1.1.1.100). Catalysed by 3-oxoacyl-[acyl-carrier protein] reductase: CSK29544_03600.
(3R)-3-Hydroxyoctadecanoyl-[acyl-carrier protein] => (2E)-Octadecenoyl-[acp]. (3R)-3-Hydroxyoctadecanoyl-[acyl-carrier protein] <=> (2E)-Octadecenoyl-[acp] + H2O (R07764, EC 2.3.1.-, 4.2.1.-). Catalysed by 3-hydroxyacyl-[acyl-carrier-protein] dehydratase: CSK29544_00088.
(2E)-Octadecenoyl-[acp] => Octadecanoyl-[acyl-carrier protein]. (2E)-Octadecenoyl-[acp] + NADH + H+ <=> Octadecanoyl-[acyl-carrier protein] + NAD+ (R07765, EC 1.3.1.9). Catalysed by enoyl-[acyl-carrier protein] reductase I: CSK29544_02890.

Modules complete in this genome
beta-Oxidation, acyl-CoA synthesis (M00086)
Fatty acid biosynthesis, initiation (M00082)
Fatty acid biosynthesis, elongation (M00083)
beta-Oxidation (M00087)
